Phenylalanine, tyrosine and tryptophan biosynthesis in Acholeplasma hippikon
Subsystem of 264636.0 (lanl/friendlyNets), a genome-scale metabolic model of Acholeplasma hippikon. It holds 11 reactions and 9 genes.
The model file names no subsystems; reactions are grouped by the subsystem or pathway that their identifiers have in BiGG, VMH, KEGG or MetaCyc, so a group may be only a fragment of its pathway.

- Shikimate + ATP → 3-phosphoshikimate + ADP + H+ in the cytosol. ATP:shikimate 3-phosphotransferase (EC 2.7.1.71), encoded by VEU82569.1.
- Phosphoenolpyruvate + 3-phosphoshikimate ⇌ Phosphate + 5-O--1-Carboxyvinyl-3-phosphoshikimate in the cytosol. Phosphoenolpyruvate:3-phosphoshikimate 5-O-(1-carboxyvinyl)-transferase (EC 2.5.1.19), encoded by VEU82874.1.
- 5-O--1-Carboxyvinyl-3-phosphoshikimate → Phosphate + Chorismate in the cytosol. 5-O-(1-Carboxyvinyl)-3-phosphoshikimate phosphate-lyase (chorismate-forming) (EC 4.2.3.5), encoded by VEU82871.1.
- Chorismate → Prephenate in the cytosol. Chorismate pyruvatemutase (EC 5.4.99.5), encoded by VEU82304.1.
- Prephenate + NAD → p-hydroxyphenylpyruvate + NADH + CO2 in the cytosol. Prephenate:NAD+ oxidoreductase(decarboxylating) (EC 1.3.1.12), encoded by VEU82876.1 or VEU82874.1.
- NADP + Prephenate → NADPH + CO2 + p-hydroxyphenylpyruvate in the cytosol. Prephenate:NADP+ oxidoreductase(decarboxylating) (EC 1.3.1.13), encoded by VEU82876.1.
- H+ + Prephenate → Phenylpyruvate + H2O + CO2 in the cytosol. prephenate hydro-lyase (decarboxylating; phenylpyruvate-forming) (EC 4.2.1.51, 4.2.1.91), encoded by VEU82304.1.
- NADP + Shikimate ⇌ 3-Dehydroshikimate + NADPH + H+ in the cytosol. Shikimate:NADP+ 3-oxidoreductase (EC 1.1.1.25, 1.1.1.282), encoded by VEU82872.1.
- H2O + Phosphoenolpyruvate + D-Erythrose4-phosphate → Phosphate + DAHP in the cytosol. Phosphoenolpyruvate:D-erythrose-4-phosphate C-(1-carboxyvinyl)transferase (phosphate hydrolysing, 2-carboxy-2-oxoethyl-forming) (EC 2.5.1.54, 4.1.2.15), encoded by VEU82877.1.
- DAHP → 5-Dehydroquinate + Phosphate in the cytosol. 2-Dehydro-3-deoxy-D-arabino-heptonate 7-phosphate phosphate-lyase (cyclyzing) (EC 4.2.3.4), encoded by VEU82875.1.
- 5-Dehydroquinate → H2O + 3-Dehydroshikimate in the cytosol. 3-Dehydroquinate hydro-lyase (EC 4.2.1.10), encoded by VEU82568.1.